One subsystem of KBase model GCF_000739455.1, a genome-scale metabolic model of Corynebacterium imitans: 7 reactions and 6 genes.
The model file names no subsystems; reactions are grouped by the subsystem or pathway that their identifiers have in BiGG, VMH, KEGG or MetaCyc, so a group may be only a fragment of its pathway.

- H2O + NAD + D-Erythrose4-phosphate -> NADH + 2 H+ + 4-Phosphoerythronate in the cytosol. D-erythrose 4-phosphate:NAD+ oxidoreductase (EC 1.2.1.72), encoded by CIMIT_RS06535.
- ATP + Pyridoxal <-> ADP + Pyridoxal phosphate + H+ in the cytosol. ATP:pyridoxal 5'-phosphotransferase (EC 2.7.1.35), encoded by CIMIT_RS08835 and CIMIT_RS08840.
- H2O + 4-(Phosphonooxy)-threonine -> Phosphate + 4-Hydroxy-L-threonine in the cytosol. O-Phospho-4-hydroxy-L-threonine phospho-lyase (adding water) (EC 4.2.3.1), encoded by CIMIT_RS08340.
- ATP + Pyridoxol <-> ADP + H+ + Pyridoxine phosphate in the cytosol. ATP:pyridoxine 5'-phosphotransferase (EC 2.7.1.-, 2.7.1.35), encoded by CIMIT_RS08835 and CIMIT_RS08840.
- ATP + PM <-> ADP + H+ + Pyridoxamine phosphate in the cytosol. ATP:pyridoxal 5'-phosphotransferase (EC 2.7.1.35), encoded by CIMIT_RS08835 and CIMIT_RS08840.
- L-Glutamine + Glyceraldehyde3-phosphate + D-Ribulose5-phosphate -> 3 H2O + Phosphate + Pyridoxal phosphate + L-Glutamate + H+ in the cytosol. Pyridoxal 5-phosphate synthase, encoded by CIMIT_RS06230.
- 2-Oxoglutarate + 4-(Phosphonooxy)-threonine <-> L-Glutamate + 2-Oxo-3-hydroxy-4-phosphobutanoate in the cytosol. O-Phospho-4-hydroxy-L-threonine:2-oxoglutarate aminotransferase (EC 2.6.1.52), encoded by CIMIT_RS03230.

Subsystem: Vitamin B6 metabolism